Cardiolipin Biosynthesis CL(i-13:0/20:0/20:0/i-20:0) (SMP0711814)

Organism: Rattus norvegicus
Category: Metabolite Pathway / Metabolic
Propagated by homology from SMP0246185

Summary:
Cardiolipin (CL) is an important component of the inner mitochondrial membrane where it constitutes about 20% of the total lipid composition. It is essential for the optimal function of numerous enzymes that are involved in mitochondrial energy metabolism (Wikipedia). Cardiolipin biosynthesis occurs mainly in the mitochondria, but there also exists an alternative synthesis route for CDP-diacylglycerol that takes place in the endoplasmic reticulum. This second route may supplement this pathway. All membrane-localized enzymes are coloured dark green in the image. First, dihydroxyacetone phosphate (or glycerone phosphate) from glycolysis is used by the cytosolic enzyme glycerol-3-phosphate dehydrogenase [NAD(+)] to synthesize sn-glycerol 3-phosphate. Second, the mitochondrial outer membrane enzyme glycerol-3-phosphate acyltransferase esterifies an acyl-group to the sn-1 position of sn-glycerol 3-phosphate to form 1-acyl-sn-glycerol 3-phosphate (lysophosphatidic acid or LPA). Third, the enzyme 1-acyl-sn-glycerol-3-phosphate acyltransferase converts LPA into phosphatidic acid (PA or 1,2-diacyl-sn-glycerol 3-phosphate) by esterifying an acyl-group to the sn-2 position of the glycerol backbone. PA is then transferred to the inner mitochondrial membrane to continue cardiolipin synthesis. Fourth, magnesium-dependent phosphatidate cytidylyltransferase catalyzes the conversion of PA into CDP-diacylglycerol. Fifth, CDP-diacylglycerol--glycerol-3-phosphate 3-phosphatidyltransferase synthesizes phosphatidylglycerophosphate (PGP). Sixth, phosphatidylglycerophosphatase and protein-tyrosine phosphatase dephosphorylates PGP to form phosphatidylglycerol (PG). Last, cardiolipin synthase catalyzes the synthesis of cardiolipin by transferring a phosphatidyl group from a second CDP-diacylglycerol to PG. It requires a divalent metal cation cofactor.

References:
PMID 15057822, PMID 22673903, PMID 15489334, PMID 15632090